One subsystem of Aliivibrio_sp_S50_bc45_testmultiplegenomes (TheMEMOLab/SalmonMicrobialGenomeAtlas_SMGA), a genome-scale metabolic model of an organism or community that the file does not name: 14 reactions and 9 genes.

reaction | equation | compartment | EC | gene rule | PMID
Erythrose 4-phosphate dehydrogenase | D-Erythrose 4-phosphate + H2O + NAD+ <=> 4-Phospho-D-erythronate + 2 H+ + NADH | cytosol | 1.2.1.72 | Aliivibrio_sp._S50_bc45__testmultiplegenomes.RAST.CDS.81 | -
Erythronate 4-phosphate (4per) dehydrogenase | 4-Phospho-D-erythronate + NAD+ <=> H+ + NADH + 2-Oxo-3-hydroxy-4-phosphobutanoate | cytosol | 1.1.1.290 | Aliivibrio_sp._S50_bc45__testmultiplegenomes.RAST.CDS.2405 | -
O-Phospho-4-hydroxy-L-threonine:2-oxoglutarate aminotransferase | L-glutamate + 2-Oxo-3-hydroxy-4-phosphobutanoate <=> 2-Oxoglutarate + O-Phospho-4-hydroxy-L-threonine | cytosol | 2.6.1.52 | Aliivibrio_sp._S50_bc45__testmultiplegenomes.RAST.CDS.1448 | -
4-Hydroxy-L-threonine synthase | H2O + O-Phospho-4-hydroxy-L-threonine => 4-Hydroxy-L-threonine + phosphate | cytosol | 4.2.3, 4.2.3.1 | Aliivibrio_sp._S50_bc45__testmultiplegenomes.RAST.CDS.52 | -
NAD-dependent threonine 4-phosphate dehydrogenase | NAD+ + O-Phospho-4-hydroxy-L-threonine <=> 2-Amino-3-oxo-4-phosphonooxybutyrate + H+ + NADH | cytosol | - | Aliivibrio_sp._S50_bc45__testmultiplegenomes.RAST.CDS.806 | -
4-(phosphonooxy)threonine:NAD oxidoreductase | NAD+ + O-Phospho-4-hydroxy-L-threonine <=> 3-Amino-2-oxopropyl phosphate + CO2 + NADH | cytosol | - | Aliivibrio_sp._S50_bc45__testmultiplegenomes.RAST.CDS.806 | -
pyridoxine 5-phosphate synthase | 3-Amino-2-oxopropyl phosphate + 1-deoxy-D-xylulose 5-phosphate => 2 H2O + H+ + Pyridoxine 5-phosphate + phosphate | cytosol | - | Aliivibrio_sp._S50_bc45__testmultiplegenomes.RAST.CDS.21 | -
Pyridoxine 5-Phosphate Oxidase | O2 + Pyridoxine 5-phosphate => Hydrogen peroxide + Pyridoxal 5-phosphate | cytosol | - | Aliivibrio_sp._S50_bc45__testmultiplegenomes.RAST.CDS.3742 | -
Pyridoxal 5-Phosphate Phosphatase | H2O + Pyridoxal 5-phosphate => phosphate + Pyridoxal | cytosol | 3.1.3.74 | Aliivibrio_sp._S50_bc45__testmultiplegenomes.RAST.CDS.442 | -
Pyridoxal Kinase | ATP + Pyridoxal => ADP + H+ + Pyridoxal 5-phosphate | cytosol | 2.7.1.35 | Aliivibrio_sp._S50_bc45__testmultiplegenomes.RAST.CDS.2737 | -
pyridoxine 5-phosphate oxidase (anaerboic | NAD+ + Pyridoxine 5-phosphate => H+ + NADH + Pyridoxal 5-phosphate | cytosol | - | - | -
Pyridoxamine Kinase | ATP + Pyridoxamine => ADP + H+ + Pyridoxamine 5-phosphate | cytosol | 2.7.1.35 | Aliivibrio_sp._S50_bc45__testmultiplegenomes.RAST.CDS.2737 | -
Pyridoxamine 5-Phosphate Oxidase | H2O + O2 + Pyridoxamine 5-phosphate => Hydrogen peroxide + Ammonium + Pyridoxal 5-phosphate | cytosol | - | Aliivibrio_sp._S50_bc45__testmultiplegenomes.RAST.CDS.3742 | -
Pyridoxine Kinase | ATP + Pyridoxine => ADP + H+ + Pyridoxine 5-phosphate | cytosol | 2.7.1.35 | Aliivibrio_sp._S50_bc45__testmultiplegenomes.RAST.CDS.2737 | -

Subsystem: Vitamin B6 metabolism